One subsystem of iJN1463_irrev (pnnl/ChatGEM), a genome-scale metabolic model of Pseudomonas putida KT2440: 3 reactions and 3 genes.
The model file names no subsystems; reactions are grouped by the subsystem or pathway that their identifiers have in BiGG, VMH, KEGG or MetaCyc, so a group may be only a fragment of its pathway.

1. Acetyl-CoA synthase (propionate), EC 6.2.1.17
   ATP + CoA + Propionate (n-C3:0) => AMP + Propanoyl-CoA + Diphosphate  (cytosol)
   Genes: prpE

2. (S)-Methylmalonate semialdehyde:NAD+ oxidoreductase (CoA-propanoylating), EC 1.2.1.27
   CoA + (S)-Methylmalonate semialdehyde + NAD+ => CO2 + NADH + Propanoyl-CoA  (cytosol)
   Genes: mmsA-II

3. Acetoacetyl-CoA:acetate CoA-transferase, EC 6.2.1.16
   Acetoacetate + ATP + CoA => Acetoacetyl-CoA + AMP + Diphosphate  (cytosol)
   Genes: aacs

Genes: prpE, mmsA-II, aacs

Subsystem: Propanoate metabolism